One subsystem of Af4304 (TANG-Wentao/SRP_MetabolicModel), a genome-scale metabolic model of an organism or community that the file does not name: 12 reactions and 17 genes.
The model file names no subsystems; reactions are grouped by the subsystem or pathway that their identifiers have in BiGG, VMH, KEGG or MetaCyc, so a group may be only a fragment of its pathway.

reaction | equation | compartment | EC | gene rule | PMID
phosphate-transporting ATPase | Phosphate [extracellular space] + ATP [cytosol] + H2O [cytosol] -> 2 Phosphate [cytosol] + H+ [cytosol] + ADP [cytosol] | several | 7.3.2.1, 3.6.3.27 | AF_RS06855 and AF_RS06860 and AF_RS06845 and AF_RS06850 | -
phosphate transport in/out via three Na+ symporter | Phosphate [extracellular space] + 3 Na+ [extracellular space] -> 3 Na+ [cytosol] + Phosphate [cytosol] | several | 2.A.58.-.- | - | -
Copper-transporting ATPase | H2O [cytosol] + ATP [cytosol] + Cu2+ [cytosol] -> Phosphate [cytosol] + Cu2+ [extracellular space] + ADP [cytosol] + H+ [cytosol] | several | 3.6.3.-, 3.6.3.4 | AF_RS02410 | -
ethanol transport out via proton antiport | H+ [extracellular space] + Ethanol [cytosol] -> H+ [cytosol] + Ethanol [extracellular space] | several | - | - | -
formate transport in via proton symport | H+ [extracellular space] + Formate [extracellular space] <-> Formate [cytosol] + H+ [cytosol] | several | - | - | -
sulfate transport in via proton symport | H+ [extracellular space] + Sulfate [extracellular space] <-> H+ [cytosol] + Sulfate [cytosol] | several | 2.A.53.-.- | - | -
hydrogen transport | H2 [cytosol] <-> H2 [extracellular space] | several | - | - | -
Hydrogenase (menaquinone8: 2 protons) | H2 [extracellular space] + Menaquinone 8 [cytosol] -> 2 H+ [extracellular space] + Menaquinol 8 [cytosol] | several | 1.18.99.1 | AF_RS06965 and AF_RS06960 and AF_RS06955 and AF_RS06970 | -
AMP,sulfite:(acceptor) oxidoreductase | Menaquinol 8 [cytosol] + APS [cytosol] -> AMP [cytosol] + 2 H+ [extracellular space] + Menaquinone 8 [cytosol] + Sulfite [cytosol] | several | 1.8.99.2 | AF_RS08395 and AF_RS08400 | -
RXN-11923 | DsrC-persulfides [cytosol] + 4 H+ [cytosol] + 2 Menaquinol 8 [cytosol] -> 4 H+ [extracellular space] + H2S [cytosol] + DsrC-disulfide-form [cytosol] + 2 Menaquinone 8 [cytosol] | several | - | AF_RS02545 and AF_RS02540 and AF_RS02555 and AF_RS03825 and AF_RS02560 and AF_RS02550 | -
h2s transport (diffusion) | H2S [cytosol] <-> H2S [extracellular space] | several | - | - | -
(R,R)-butanediol transport | BDOH [cytosol] -> BDOH [extracellular space] | several | - | - | -

Subsystem: Transport